519441.6 (emmamglass/PATHGENN): Starch and sucrose metabolism
Organism: Streptobacillus moniliformis DSM 12112
9 reactions and 11 genes.
The model file names no subsystems; reactions are grouped by the subsystem or pathway that their identifiers have in BiGG, VMH, KEGG or MetaCyc, so a group may be only a fragment of its pathway.
Gene identifiers with a prefix, such as smf:Smon_0421, appear to be sequence matches in KEGG and can belong to other species.

1. 1,4-alpha-D-Glucan:orthophosphate alpha-D-glucosyltransferase, EC 2.4.1.1
   Amylose + Glucose-1-phosphate <=> Starch + Phosphate  (cytosol)
   Genes: smf:Smon_0421 or smf:Smon_0816 or smf:Smon_0789 or smf:Smon_0057 or smf:Smon_0420

2. rxn11965, EC 2.7.1.69
   TRHL + Protein N-pros-phosphohistidine <=> Trehalose 6-phosphate + Protein histidine  (cytosol)
   Genes: smf:Smon_0407

3. Protein-N(pai)-phosphohistidine:sugar N(pai)-phosphotransferase, EC 2.7.1.69
   Maltose + Protein N-pros-phosphohistidine <=> maltose-6-phosphate + Protein histidine  (cytosol)
   Genes: smf:Smon_0407

4. R06212, EC 2.7.1.69
   Sucrose + Protein N-pros-phosphohistidine <=> 6-Phosphosucrose + Protein histidine  (cytosol)
   Genes: cac:CA_C0423 or smf:Smon_0971

5. Beta-Fructofuranosidase, EC 3.2.1.26
   H2O + 6-Phosphosucrose <=> D-glucose-6-phosphate + D-Fructose  (cytosol)
   Genes: kpj:N559_3834

6. Adenosine Diphosphate Glucose Pyrophosphorylase, EC 2.7.7.27
   ATP + Glucose-1-phosphate => ADPglucose + PPi  (cytosol)
   Genes: smf:Smon_0782

7. D-Glucoside glucohydrolase, EC 3.2.1.21
   D-Glucoside + H2O <=> ROH + D-Glucose  (cytosol)
   Genes: noa:BKM31_32915

8. Cellobiose Glucohydrolase, EC 3.2.1.21
   CELB + H2O <=> 2 beta-D-Glucose  (cytosol)
   Genes: noa:BKM31_32915

9. R06088, EC 3.2.1.20, 3.2.1.26, 3.2.1.48
   H2O + Sucrose <=> FRUCTOSE + ALPHA-D-GLUCOSE  (cytosol)
   Genes: kpj:N559_3834

Genes: smf:Smon_0421, smf:Smon_0816, smf:Smon_0789, smf:Smon_0057, smf:Smon_0420, smf:Smon_0407, cac:CA_C0423, smf:Smon_0971, smf:Smon_0782, noa:BKM31_32915, kpj:N559_3834